Core_model_1_0_0_alpha (Subasree514/Flux_Simulations): L-cysteine biosynthesis I
Organism: an organism or community that the file does not name
4 reactions.

reaction | equation | compartment | EC | gene rule | PMID
SERINE_O_ACETTRAN_RXN_c: SERINE-O-ACETTRAN-RXN:Serine O-acetyltransferase | L-Serine + ACETYL-COA -> O-Acetyl-L-serine + CO-A | cytoplasm | 2.3.1.30 | - | -
ACSERLY_RXN_c: ACSERLY-RXN:Cysteine synthase | O-Acetyl-L-serine + H2S -> Acetate + L-Cysteine + H+ | cytoplasm | 2.5.1.47 | - | -
SERINE_O_ACETTRAN_RXN_p: SERINE-O-ACETTRAN-RXN:Serine O-acetyltransferase | ACETYL-COA + L-Serine -> CO-A + O-Acetyl-L-serine | plastid | 2.3.1.30 | - | -
ACSERLY_RXN_p: ACSERLY-RXN:Cysteine synthase | O-Acetyl-L-serine + H2S -> L-Cysteine + Acetate + H+ | plastid | 2.5.1.47 | - | -